ZS_bin_21_pep (JianfengLiu1/Biohydrogen_GEMs_iMeta): Transport, Outer Membrane
Organism: an organism or community that the file does not name
5 reactions.
The model file names no subsystems; reactions are grouped by the subsystem or pathway that their identifiers have in BiGG, VMH, KEGG or MetaCyc, so a group may be only a fragment of its pathway.

1. Co transport via diffusion (extracellular to periplasm) (COt_1)
   Carbon monoxide [extracellular space] ⇌ Carbon monoxide [periplasm]
   Genes: none (spontaneous)

2. Guanine transport via diffusion (extracellular to periplasm) (GUAtex)
   Guanine [extracellular space] ⇌ Guanine [periplasm]

3. Octadecenoate (n-C18:1) transport via facilitated irreversible diffusion (extracellular to periplasm) (OCDCEAtexi)
   Octadecenoate (n-C18:1) [extracellular space] → Octadecenoate (n-C18:1) [periplasm]

4. R 3 Hydroxy acid transport diffusion C141  extracellularperiplasm (RHA141tex)
   3 hydroxy cis myristol 7 en [periplasm] ⇌ 3 hydroxy cis myristol 7 en [extracellular space]

5. Tetradecanoate transport via facilitated irreversible diffusion (extracellular to periplasm) (TTDCAtexi)
   Tetradecanoate (n-C14:0) [extracellular space] → Tetradecanoate (n-C14:0) [periplasm]